Generic genome-scale metabolic model of Homo sapiens (QuantitativeBiology/ai-hackathon-humangem): Ubiquinone and other terpenoid-quinone biosynthesis
Organism: Homo sapiens
4 reactions and 1 gene.

1. MAR20106, EC 2.5.1.39
   4-hydroxybenzoate + all-trans-decaprenyl-diphosphate -> 3-decaprenyl-4-hydroxybenzoate + PPi  (cytosol)
   Genes: UBIAD1

2. MAR20107, EC 2.5.1.39
   4-hydroxybenzoate + all-trans-decaprenyl-diphosphate -> 3-decaprenyl-4-hydroxybenzoate + PPi  (endoplasmic reticulum)
   Genes: UBIAD1

3. MAR20108, EC 2.5.1.39
   4-hydroxybenzoate + all-trans-decaprenyl-diphosphate -> 3-decaprenyl-4-hydroxybenzoate + PPi  (Golgi apparatus)
   Genes: UBIAD1

4. MAR20109, EC 2.5.1.39
   4-hydroxybenzoate + all-trans-decaprenyl-diphosphate -> 3-decaprenyl-4-hydroxybenzoate + PPi  (nucleus)
   Genes: UBIAD1